Model Exported from COBRA Toolbox (emilpaulitz/PCM): Riboflavin metabolism
Organism: an organism or community that the file does not name
16 reactions and 5 genes.

1. FADH2:NADP+ oxidoreductase (reversible), EC 1.5.1.30, 1.5.1.45
   Nicotinamide adenine dinucleotide phosphate + FADH2 + 0.447474 prot_standard -> Nicotinamide adenine dinucleotide phosphate - reduced + FAD; Flavin adenine dinucleotide + H+, proton  (chloroplast)
   Note: Added for modeling purpose. Some way of activating FAD must be present

2. FAD nucleotidohydrolase; 3.6.1.18
   H2O, water + FAD; Flavin adenine dinucleotide + 3.06131e-06 prot_G00630 -> Adenosine 5-monophosphate + FMN; Riboflavin-5-phosphate + 2 H+, proton  (chloroplast)
   Genes: ATTul_0_2G40870

3. FAD synthase; 2.7.7.2
   Adenosine 5-triphosphate + FMN; Riboflavin-5-phosphate + H+, proton + 0.447474 prot_standard -> Diphosphate, Pyrophosphate + FAD; Flavin adenine dinucleotide  (chloroplast)

4. FADH2:NADP+ oxidoreductase, EC 1.5.1.30, 1.5.1.45
   Nicotinamide adenine dinucleotide phosphate - reduced + FAD; Flavin adenine dinucleotide + H+, proton + 0.447474 prot_standard -> Nicotinamide adenine dinucleotide phosphate + FADH2  (chloroplast)
   Note: Added for modeling purpose. Some way of activating FAD must be present

5. GTP 7,8-8,9-dihydrolase (diphosphate-forming) (reversible), EC 3.5.4.25
   2 Orthophosphate + Formate + H+, proton + 2,5-Diamino-6-(5-phospho-D-ribosylamino)pyrimidin-4(3H)-one + 0.0316596 prot_G01538 -> 4 H2O, water + Guanosine triphosphate  (chloroplast)
   Genes: ATTul_0_5G62480

6. GTP 7,8-8,9-dihydrolase (diphosphate-forming), EC 3.5.4.25
   4 H2O, water + Guanosine triphosphate + 0.0316596 prot_G01538 -> 2 Orthophosphate + Formate + H+, proton + 2,5-Diamino-6-(5-phospho-D-ribosylamino)pyrimidin-4(3H)-one  (chloroplast)
   Genes: ATTul_0_5G62480

7. riboflavin kinase; 2.7.1.26
   Adenosine 5-triphosphate + H+, proton + Riboflavin + 0.447474 prot_standard -> Adenosine 5-diphosphate + FMN; Riboflavin-5-phosphate  (chloroplast)

8. aminodioxyphosphoribosylaminopyrimidine reductase; 1.1.1.193
   Nicotinamide adenine dinucleotide phosphate - reduced + H+, proton + 5-Amino-6-(5'-phosphoribosylamino)uracil + 1.67493 prot_G00991 -> Nicotinamide adenine dinucleotide phosphate + 5-Amino-6-(5'-phospho-D-ribitylamino)uracil  (chloroplast)
   Genes: ATTul_0_4G28420

9. 5-amino-6-(5-phospho-D-ribitylamino)uracil phosphohydrolase, EC 3.1.3.104
   H2O, water + 5-Amino-6-(5'-phospho-D-ribitylamino)uracil + 3.51756 prot_G01185 -> Orthophosphate + 2 H+, proton + 5-Amino-6-(1-D-ribitylamino)uracil  (chloroplast)
   Genes: ATTul_0_4G19160

10. diaminohydroxyphosphoribosylaminopyrimidine deaminase; 3.5.4.26
   H2O, water + H+, proton + 2,5-Diamino-6-(5-phospho-D-ribosylamino)pyrimidin-4(3H)-one + 2.45614 prot_G00991 -> 5-Amino-6-(5'-phosphoribosylamino)uracil + Ammonia  (chloroplast)
   Genes: ATTul_0_4G28420

11. lumazine synthase; 2.5.1.78 (reversible)
   2 H2O, water + Orthophosphate + 2 H+, proton + 6,7-Dimethyl-8-(D-ribityl)lumazine + 0.447474 prot_standard -> 5-Amino-6-(1-D-ribitylamino)uracil + L-3,4-Dihydroxybutan-2-one 4-phosphate  (chloroplast)

12. lumazine synthase; 2.5.1.78
   5-Amino-6-(1-D-ribitylamino)uracil + L-3,4-Dihydroxybutan-2-one 4-phosphate + 0.447474 prot_standard -> 2 H2O, water + Orthophosphate + 2 H+, proton + 6,7-Dimethyl-8-(D-ribityl)lumazine  (chloroplast)

13. 5-amino-6-(5-phospho-D-ribitylamino)uracil phosphohydrolase (reversible), EC 3.1.3.104
   Orthophosphate + 2 H+, proton + 5-Amino-6-(1-D-ribitylamino)uracil + 3.51756 prot_G01185 -> H2O, water + 5-Amino-6-(5'-phospho-D-ribitylamino)uracil  (chloroplast)
   Genes: ATTul_0_4G19160

14. D-ribulose 5-phosphate formate-lyase (L-3,4-dihydroxybutan-2-one 4-phosphate-forming), EC 4.1.99.12
   H+, proton + Ribulose 5-phosphate + 1.95385 prot_G01538 -> Formate + L-3,4-Dihydroxybutan-2-one 4-phosphate  (chloroplast)
   Genes: ATTul_0_5G62480

15. riboflavin synthase; 2.5.1.9
   2 6,7-Dimethyl-8-(D-ribityl)lumazine + 249.053 prot_G00564 -> Riboflavin + 5-Amino-6-(1-D-ribitylamino)uracil  (chloroplast)
   Genes: ATTul_0_2G20670

16. riboflavin transporter
   Riboflavin [chloroplast] -> Riboflavin [cytosol]
   Note: Riboflavin produced in chloroplasts and metabolized in plastid, cytosol, mitochondrion according to Sandoval et al 2008 ( 10.1074/jbc.M803416200 )

Genes: ATTul_0_2G20670, ATTul_0_2G40870, ATTul_0_5G62480, ATTul_0_4G28420, ATTul_0_4G19160